Lysine biosynthesis in Shigella flexneri 2a str. 301
Subsystem of Shigella flexneri 2a str. 301_GCF_000006925.2.seed (wupeng1998/PEAR), a genome-scale metabolic model of Shigella flexneri 2a str. 301. It holds 12 reactions and 9 genes.
The model file names no subsystems; reactions are grouped by the subsystem or pathway that their identifiers have in BiGG, VMH, KEGG or MetaCyc, so a group may be only a fragment of its pathway.

1. N-Succinyl-L-2,6-diaminoheptanedioate:2-oxoglutarate amino-transferase, EC 2.6.1.17
   2-Oxoglutarate + N-Succinyl-L-2,6-diaminopimelate <-> L-Glutamate + N-Succinyl-L-2-amino-6-oxopimelate  (cytosol)
   Genes: argD [NP_709134.1]

2. N-Succinyl-LL-2,6-diaminoheptanedioate amidohydrolase, EC 3.5.1.18
   H2O + N-Succinyl-L-2,6-diaminopimelate <-> Succinate + LL-2,6-Diaminopimelate  (cytosol)
   Genes: dapE [NP_708310.1]

3. LL-2,6-Diaminoheptanedioate 2-epimerase, EC 5.1.1.7
   LL-2,6-Diaminopimelate <-> meso-2,6-Diaminopimelate  (cytosol)
   Genes: dapF [NP_709616.3]

4. UDP-N-acetylmuramoyl-L-alanyl-D-glutamate:(L)-meso-2,6-diaminoheptanedioate gamma-ligase (ADP-forming), EC 6.3.2.13
   ATP + meso-2,6-Diaminopimelate + UDP-N-acetylmuramoyl-L-alanyl-D-glutamate -> ADP + Phosphate + H+ + UDP-N-acetylmuramoyl-L-alanyl-D-gamma-glutamyl-meso-2-6-diaminopimelate  (cytosol)
   Genes: murE [NP_706040.1]

5. UDP-N-acetylmuramoyl-L-alanyl-D-glutamyl-meso-2,6-diaminoheptanedioate:D-alanyl-D-alanine ligase(ADP-forming), EC 6.3.2.10, 6.3.2.15
   ATP + Ala-Ala + UDP-N-acetylmuramoyl-L-alanyl-D-gamma-glutamyl-meso-2-6-diaminopimelate -> ADP + Phosphate + H+ + UDP-N-acetylmuramoyl-L-alanyl-D-glutamyl-6-carboxy-L-lysyl-D-alanyl- D-alanine  (cytosol)
   Genes: murF [NP_706041.1]

6. meso-2,6-diaminoheptanedioate carboxy-lyase (L-lysine-forming), EC 4.1.1.20
   H+ + meso-2,6-Diaminopimelate -> CO2 + L-Lysine  (cytosol)
   Genes: lysA [NP_708627.1]

7. L-aspartate-4-semialdehyde hydro-lyase [adding pyruvate and cyclizing; (2S,4S)-4-hydroxy-2,3,4,5-tetrahydrodipicolinate-forming], EC 4.3.3.7
   Pyruvate + L-Aspartate4-semialdehyde <-> H2O + H+ + (2S,4S)-4-Hydroxy-2,3,4,5-tetrahydrodipicolinate  (cytosol)
   Genes: dapA [NP_708317.2]

8. 2,3,4,5-tetrahydrodipicolinate:NADP+ 4-oxidoreductase
   H2O + NADP + tetrahydrodipicolinate <-> NADPH + H+ + (2S,4S)-4-Hydroxy-2,3,4,5-tetrahydrodipicolinate  (cytosol)
   Genes: dapB [NP_705987.1]

9. 2,3,4,5-tetrahydrodipicolinate:NAD+ 4-oxidoreductase, EC 1.17.1.8
   H2O + NAD + tetrahydrodipicolinate <-> NADH + H+ + (2S,4S)-4-Hydroxy-2,3,4,5-tetrahydrodipicolinate  (cytosol)
   Genes: dapB [NP_705987.1]

10. rxn03012, EC 3.5.99.-
   L-2-Amino-6-oxopimelate -> H2O + H+ + tetrahydrodipicolinate  (cytosol)

11. Succinyl-CoA:2,3,4,5-tetrahydropyridine-2,6-dicarboxylate N-succinyltransferase, EC 2.3.1.117
   H2O + Succinyl-CoA + tetrahydrodipicolinate -> CoA + N-Succinyl-L-2-amino-6-oxopimelate  (cytosol)
   Genes: dapD [NP_706111.1]

12. 2,3,4,5-Tetrahydrodipicolinate:NADP+ oxidoreductase, EC 1.3.1.26
   NADP + tetrahydrodipicolinate <-> NADPH + H+ + Dihydrodipicolinate  (cytosol)
   Genes: dapB [NP_705987.1]

Genes: dapF, murE, lysA, argD, murF, dapD, dapB, dapE, dapA